One subsystem of Synechococcus elongatus PCC 7942_GCF_000012525.1.seed (wupeng1998/PEAR), a genome-scale metabolic model of Synechococcus elongatus PCC 7942 = FACHB-805: 6 reactions and 7 genes.
The model file names no subsystems; reactions are grouped by the subsystem or pathway that their identifiers have in BiGG, VMH, KEGG or MetaCyc, so a group may be only a fragment of its pathway.

1. dTTP:alpha-D-glucose-1-phosphate thymidylyltransferase, EC 2.7.7.24
   Glucose-1-phosphate + TTP -> PPi + dTDPglucose  (cytosol)
   Genes: WP_011244302.1

2. dTDPglucose 4,6-hydro-lyase, EC 4.2.1.46
   dTDPglucose -> H2O + dTDP-4-oxo-6-deoxy-D-glucose  (cytosol)
   Genes: WP_011244303.1

3. dTDP-4-dehydro-6-deoxy-D-glucose 3,5-epimerase, EC 5.1.3.13
   dTDP-4-oxo-6-deoxy-D-glucose <-> dTDP-4-oxo-L-rhamnose  (cytosol)
   Genes: WP_011244305.1 or WP_011243754.1

4. dTDP-6-deoxy-L-mannose:NADP+ 4-oxidoreductase, EC 1.1.1.133
   NADP + dTDP-rhamnose <-> NADPH + H+ + dTDP-4-oxo-L-rhamnose  (cytosol)
   Genes: WP_011244304.1

5. 1D-myo-Inositol 3-phosphate phosphohydrolase, EC 3.1.3.25
   H2O + Inositol 3-phosphate -> Phosphate + L-Inositol  (cytosol)
   Genes: WP_011243838.1

6. ATP:D-glucose 6-phosphotransferase, EC 2.7.1.1, 2.7.1.2
   ATP + D-Glucose -> ADP + H+ + D-glucose-6-phosphate  (cytosol)
   Genes: WP_011243603.1

Subsystem: Streptomycin biosynthesis